# Lipoic acid metabolism - Staphylococcus aureus subsp. aureus ST228/18412 (MRSA)
KEGG pathway sauv00785
Organism: Staphylococcus aureus subsp. aureus ST228/18412 (MRSA) (Prokaryotes > Bacteria > Bacilli > Staphylococcus)
Genes are placed on KEGG's reference pathway by orthology. The organism may not use every step.
Class: Metabolism > Metabolism of cofactors and vitamins

## Pyruvate oxidation, pyruvate => acetyl-CoA (module M00307, complete in this genome)
1) Pyruvate + Thiamin diphosphate => 2-(alpha-Hydroxyethyl)thiamine diphosphate. Pyruvate + Thiamin diphosphate <=> 2-(alpha-Hydroxyethyl)thiamine diphosphate + CO2 (R00014, EC 1.2.4.1). Catalysed by pyruvate dehydrogenase E1 component subunit alpha: pdhA (SAI7S6_1007770); pyruvate dehydrogenase E1 component subunit beta: pdhB (SAI7S6_1007780).
2) 2-(alpha-Hydroxyethyl)thiamine diphosphate + Enzyme N6-(lipoyl)lysine <=> [Dihydrolipoyllysine-residue acetyltransferase] S-acetyldihydrolipoyllysine + Thiamin diphosphate (R03270, EC 1.2.4.1). Catalysed by pyruvate dehydrogenase E1 component subunit alpha: pdhA; pyruvate dehydrogenase E1 component subunit beta: pdhB.
3) [Dihydrolipoyllysine-residue acetyltransferase] S-acetyldihydrolipoyllysine => Acetyl-CoA + Enzyme N6-(dihydrolipoyl)lysine. Acetyl-CoA + Enzyme N6-(dihydrolipoyl)lysine <=> CoA + [Dihydrolipoyllysine-residue acetyltransferase] S-acetyldihydrolipoyllysine (R02569, EC 2.3.1.12). Catalysed by pyruvate dehydrogenase E2 component (dihydrolipoyllysine-residue acetyltransferase): pdhC (SAI7S6_1007790).
Alternative to steps 1-3: Pyruvate => Acetyl-CoA. Pyruvate + CoA + NAD+ <=> Acetyl-CoA + CO2 + NADH + H+ (R00209, EC 1.2.1.104). Catalysed by pyruvate dehydrogenase E1 component subunit alpha: pdhA; pyruvate dehydrogenase E1 component subunit beta: pdhB; dihydrolipoyl dehydrogenase: pdhD (SAI7S6_1007800), SAI7S6_1011060; pyruvate dehydrogenase E2 component (dihydrolipoyllysine-residue acetyltransferase): pdhC.
4) Enzyme N6-(dihydrolipoyl)lysine <=> Enzyme N6-(lipoyl)lysine. Enzyme N6-(dihydrolipoyl)lysine + NAD+ <=> Enzyme N6-(lipoyl)lysine + NADH + H+ (R07618, EC 1.8.1.4). Catalysed by dihydrolipoyl dehydrogenase: pdhD, SAI7S6_1011060.

## Glycine cleavage system (module M00621, complete in this genome)
1) Glycine + Lipoylprotein <=> [Protein]-S8-aminomethyldihydrolipoyllysine + CO2 (R03425, EC 1.4.4.2). Catalysed by glycine cleavage system P protein (glycine dehydrogenase) subunit 1: gcvPA (SAI7S6_1011170); glycine cleavage system P protein (glycine dehydrogenase) subunit 2: gcvPB (SAI7S6_1011160).
2) [Protein]-S8-aminomethyldihydrolipoyllysine + Tetrahydrofolate <=> Dihydrolipoylprotein + 5,10-Methylenetetrahydrofolate + Ammonia (R04125, EC 2.1.2.10). Catalysed by glycine cleavage system T protein (aminomethyltransferase): gcvT (SAI7S6_1011180).
3) Dihydrolipoylprotein <=> Lipoylprotein. Dihydrolipoylprotein + NAD+ <=> Lipoylprotein + NADH + H+ (R03815, EC 1.8.1.4). Catalysed by dihydrolipoyl dehydrogenase: pdhD, SAI7S6_1011060.
4) From the substrate of step 2: Glycine + Tetrahydrofolate => Ammonia + 5,10-Methylenetetrahydrofolate. Glycine + Tetrahydrofolate + NAD+ <=> 5,10-Methylenetetrahydrofolate + Ammonia + CO2 + NADH + H+ (R01221, EC 1.4.1.27). Catalysed by glycine cleavage system P protein (glycine dehydrogenase) subunit 1: gcvPA; glycine cleavage system P protein (glycine dehydrogenase) subunit 2: gcvPB; dihydrolipoyl dehydrogenase: pdhD, SAI7S6_1011060; glycine cleavage system T protein (aminomethyltransferase): gcvT.

## Lipoic acid biosynthesis, animals and bacteria, octanoyl-ACP => dihydrolipoyl-H => dihydrolipoyl-E2 (module M00883, complete in this genome)
1) Octanoyl-[acp] => [Glycine cleavage system H]-N6-octanoyl-L-lysine. Octanoyl-[acp] + Glycine cleavage system H <=> [Glycine cleavage system H]-N6-octanoyl-L-lysine + Acyl-carrier protein (R12428, EC 2.3.1.181). Catalysed by lipoyl(octanoyl) transferase: lipM (SAI7S6_1011150).
2) [Glycine cleavage system H]-N6-octanoyl-L-lysine => Dihydrolipoylprotein. [Glycine cleavage system H]-N6-octanoyl-L-lysine + [Fe-S] cluster scaffold protein carrying a [4Fe-4S]2+ cluster + 2 S-Adenosyl-L-methionine + 2 Reduced [2Fe-2S] ferredoxin + 8 H+ <=> Dihydrolipoylprotein + [Fe-S] cluster scaffold protein + 2 Hydrogen sulfide + 4 Fe2+ + 2 L-Methionine + 2 5'-Deoxyadenosine + 2 Oxidized [2Fe-2S] ferredoxin (R12424, EC 2.8.1.8). Catalysed by lipoyl synthase: lipA (SAI7S6_1006510).
3) Dihydrolipoylprotein => Enzyme N6-(dihydrolipoyl)lysine. Dihydrolipoylprotein + Lipoyl-carrier protein E2 <=> Glycine cleavage system H + Enzyme N6-(dihydrolipoyl)lysine (R12432, EC 2.3.1.204). Catalysed by lipoyl-[GcvH]:protein N-lipoyltransferase: lipL (SAI7S6_1004540).

## Further reactions
[Lipoyl-carrier protein E2]-N6-octanoyl-L-lysine => Enzyme N6-(dihydrolipoyl)lysine. [Lipoyl-carrier protein E2]-N6-octanoyl-L-lysine + [Fe-S] cluster scaffold protein carrying a [4Fe-4S]2+ cluster + 2 S-Adenosyl-L-methionine + 2 Reduced [2Fe-2S] ferredoxin + 8 H+ <=> Enzyme N6-(dihydrolipoyl)lysine + [Fe-S] cluster scaffold protein + 2 Hydrogen sulfide + 4 Fe2+ + 2 L-Methionine + 2 5'-Deoxyadenosine + 2 Oxidized [2Fe-2S] ferredoxin (R12423, EC 2.8.1.8). Catalysed by lipoyl synthase: lipA.
Links Enzyme N6-(dihydrolipoyl)lysine + 2-Methylpropanoyl-CoA and [Dihydrolipoyllysine-residue (2-methylpropanoyl)transferase] S-(2-methylpropanoyl)dihydrolipoyllysine. 2-Methylpropanoyl-CoA + Enzyme N6-(dihydrolipoyl)lysine <=> CoA + [Dihydrolipoyllysine-residue (2-methylpropanoyl)transferase] S-(2-methylpropanoyl)dihydrolipoyllysine (R02662, EC 2.3.1.168). Catalysed by 2-oxoisovalerate dehydrogenase E2 component (dihydrolipoyl transacylase): bmfBB (SAI7S6_1011030).
Links Enzyme N6-(dihydrolipoyl)lysine + (S)-2-Methylbutanoyl-CoA and [Dihydrolipoyllysine-residue (2-methylpropanoyl)transferase] S-(2-methylbutanoyl)dihydrolipoyllysine. (S)-2-Methylbutanoyl-CoA + Enzyme N6-(dihydrolipoyl)lysine <=> CoA + [Dihydrolipoyllysine-residue (2-methylpropanoyl)transferase] S-(2-methylbutanoyl)dihydrolipoyllysine (R03174, EC 2.3.1.168). Catalysed by 2-oxoisovalerate dehydrogenase E2 component (dihydrolipoyl transacylase): bmfBB.
Links Enzyme N6-(dihydrolipoyl)lysine + 3-Methylbutanoyl-CoA and [Dihydrolipoyllysine-residue (2-methylpropanoyl)transferase] S-(3-methylbutanoyl)dihydrolipoyllysine. 3-Methylbutanoyl-CoA + Enzyme N6-(dihydrolipoyl)lysine <=> CoA + [Dihydrolipoyllysine-residue (2-methylpropanoyl)transferase] S-(3-methylbutanoyl)dihydrolipoyllysine (R04097, EC 2.3.1.168). Catalysed by 2-oxoisovalerate dehydrogenase E2 component (dihydrolipoyl transacylase): bmfBB.
2-Oxoglutarate + Thiamin diphosphate => 3-Carboxy-1-hydroxypropyl-ThPP. 2-Oxoglutarate + Thiamin diphosphate <=> 3-Carboxy-1-hydroxypropyl-ThPP + CO2 (R00621, EC 1.2.4.2). Catalysed by 2-oxoglutarate dehydrogenase E1 component: odhA (SAI7S6_1010220).
3-Carboxy-1-hydroxypropyl-ThPP + Enzyme N6-(lipoyl)lysine <=> [Dihydrolipoyllysine-residue succinyltransferase] S-succinyldihydrolipoyllysine + Thiamin diphosphate (R03316, EC 1.2.4.2). Catalysed by 2-oxoglutarate dehydrogenase E1 component: odhA.
Links Thiamin diphosphate + 3-Methyl-2-oxobutanoic acid and 2-Methyl-1-hydroxypropyl-ThPP. 3-Methyl-2-oxobutanoic acid + Thiamin diphosphate <=> 2-Methyl-1-hydroxypropyl-ThPP + CO2 (R07599, EC 1.2.4.4). Catalysed by 2-oxoisovalerate dehydrogenase E1 component subunit alpha: bfmBAA (SAI7S6_1011050); 2-oxoisovalerate dehydrogenase E1 component subunit beta: bfmBAB (SAI7S6_1011040).
Links 2-Methyl-1-hydroxypropyl-ThPP + Enzyme N6-(lipoyl)lysine and Thiamin diphosphate + [Dihydrolipoyllysine-residue (2-methylpropanoyl)transferase] S-(2-methylpropanoyl)dihydrolipoyllysine. 2-Methyl-1-hydroxypropyl-ThPP + Enzyme N6-(lipoyl)lysine <=> [Dihydrolipoyllysine-residue (2-methylpropanoyl)transferase] S-(2-methylpropanoyl)dihydrolipoyllysine + Thiamin diphosphate (R07600, EC 1.2.4.4). Catalysed by 2-oxoisovalerate dehydrogenase E1 component subunit alpha: bfmBAA; 2-oxoisovalerate dehydrogenase E1 component subunit beta: bfmBAB.
Links Thiamin diphosphate + 4-Methyl-2-oxopentanoate and 3-Methyl-1-hydroxybutyl-ThPP. 4-Methyl-2-oxopentanoate + Thiamin diphosphate <=> 3-Methyl-1-hydroxybutyl-ThPP + CO2 (R07601, EC 1.2.4.4). Catalysed by 2-oxoisovalerate dehydrogenase E1 component subunit alpha: bfmBAA; 2-oxoisovalerate dehydrogenase E1 component subunit beta: bfmBAB.
Links 3-Methyl-1-hydroxybutyl-ThPP + Enzyme N6-(lipoyl)lysine and Thiamin diphosphate + [Dihydrolipoyllysine-residue (2-methylpropanoyl)transferase] S-(3-methylbutanoyl)dihydrolipoyllysine. 3-Methyl-1-hydroxybutyl-ThPP + Enzyme N6-(lipoyl)lysine <=> [Dihydrolipoyllysine-residue (2-methylpropanoyl)transferase] S-(3-methylbutanoyl)dihydrolipoyllysine + Thiamin diphosphate (R07602, EC 1.2.4.4). Catalysed by 2-oxoisovalerate dehydrogenase E1 component subunit alpha: bfmBAA; 2-oxoisovalerate dehydrogenase E1 component subunit beta: bfmBAB.
Links Thiamin diphosphate + (S)-3-Methyl-2-oxopentanoic acid and 2-Methyl-1-hydroxybutyl-ThPP. (S)-3-Methyl-2-oxopentanoic acid + Thiamin diphosphate <=> 2-Methyl-1-hydroxybutyl-ThPP + CO2 (R07603, EC 1.2.4.4). Catalysed by 2-oxoisovalerate dehydrogenase E1 component subunit alpha: bfmBAA; 2-oxoisovalerate dehydrogenase E1 component subunit beta: bfmBAB.
Links 2-Methyl-1-hydroxybutyl-ThPP + Enzyme N6-(lipoyl)lysine and Thiamin diphosphate + [Dihydrolipoyllysine-residue (2-methylpropanoyl)transferase] S-(2-methylbutanoyl)dihydrolipoyllysine. 2-Methyl-1-hydroxybutyl-ThPP + Enzyme N6-(lipoyl)lysine <=> [Dihydrolipoyllysine-residue (2-methylpropanoyl)transferase] S-(2-methylbutanoyl)dihydrolipoyllysine + Thiamin diphosphate (R07604, EC 1.2.4.4). Catalysed by 2-oxoisovalerate dehydrogenase E1 component subunit alpha: bfmBAA; 2-oxoisovalerate dehydrogenase E1 component subunit beta: bfmBAB.
[Dihydrolipoyllysine-residue succinyltransferase] S-glutaryldihydrolipoyllysine => Enzyme N6-(dihydrolipoyl)lysine + Glutaryl-CoA. Glutaryl-CoA + Enzyme N6-(dihydrolipoyl)lysine <=> CoA + [Dihydrolipoyllysine-residue succinyltransferase] S-glutaryldihydrolipoyllysine (R02571, EC 2.3.1.61). Catalysed by 2-oxoglutarate dehydrogenase E2 component (dihydrolipoamide succinyltransferase): odhB (SAI7S6_1010210).
[Dihydrolipoyllysine-residue succinyltransferase] S-succinyldihydrolipoyllysine => Succinyl-CoA + Enzyme N6-(dihydrolipoyl)lysine. Succinyl-CoA + Enzyme N6-(dihydrolipoyl)lysine <=> CoA + [Dihydrolipoyllysine-residue succinyltransferase] S-succinyldihydrolipoyllysine (R02570, EC 2.3.1.61). Catalysed by 2-oxoglutarate dehydrogenase E2 component (dihydrolipoamide succinyltransferase): odhB.
(R)-Lipoate => Lipoyl-AMP. ATP + (R)-Lipoate <=> Diphosphate + Lipoyl-AMP (R07770, EC 6.3.1.20). Catalysed by lipoate---protein ligase: SAI7S6_1002520, SAI7S6_1007300.
Octanoic acid => [Lipoyl-carrier protein E2]-N6-octanoyl-L-lysine. ATP + Octanoic acid + Lipoyl-carrier protein E2 <=> [Lipoyl-carrier protein E2]-N6-octanoyl-L-lysine + AMP + Diphosphate (R12429, EC 6.3.1.20). Catalysed by lipoate---protein ligase: SAI7S6_1002520, SAI7S6_1007300.
(R)-Lipoate => Lipoylprotein. ATP + (R)-Lipoate + Glycine cleavage system H <=> Lipoylprotein + AMP + Diphosphate (R12433, EC 6.3.1.20). Catalysed by lipoate---protein ligase: SAI7S6_1002520, SAI7S6_1007300.
Dihydrolipoate => Dihydrolipoyl-AMP. ATP + Dihydrolipoate <=> Dihydrolipoyl-AMP + Diphosphate (R12434). Catalysed by lipoate---protein ligase: SAI7S6_1002520, SAI7S6_1007300.
(R)-Lipoate => Enzyme N6-(lipoyl)lysine. ATP + (R)-Lipoate + Lipoyl-carrier protein E2 <=> Enzyme N6-(lipoyl)lysine + AMP + Diphosphate (R12449, EC 6.3.1.20). Catalysed by lipoate---protein ligase: SAI7S6_1002520, SAI7S6_1007300.

## Modules complete in this genome
Glycine cleavage system (M00621)
Pyruvate oxidation, pyruvate => acetyl-CoA (M00307)
Lipoic acid biosynthesis, animals and bacteria, octanoyl-ACP => dihydrolipoyl-H => dihydrolipoyl-E2 (M00883)
